Transport, periplasmatic in Escherichia coli 541 1 (part 3 of 6)
Subsystem of AGORA2 Escherichia coli 541 1, a genome-scale metabolic model of Escherichia coli 541 1, version 2.01. It holds 1156 reactions.

- Cu2+ [extracellular space] <=> Cu2+ [periplasm]. Cu2+ diffusion extracellular to periplasm, no gene assigned.
- ATP [cytosol] + Cu2+ [periplasm] + H2O [cytosol] => ADP [cytosol] + Cu2+ [cytosol] + H+ [cytosol] + phosphate [cytosol]. Copper transport via ABC system, periplasmatic, no gene assigned.
- ATP [cytosol] + Cu2+ [cytosol] + H2O [cytosol] => ADP [cytosol] + Cu2+ [periplasm] + H+ [cytosol] + phosphate [cytosol]. Copper export via ATPase, periplasmatic, no gene assigned.
- cerivastatin-M1-glucuronide [extracellular space] <=> cerivastatin-M1-glucuronide [periplasm]. cerivastatin-M1-glucuronide diffusion extracellular to periplasm, no gene assigned.
- cerivastatin-M1-glucuronide [periplasm] + H+ [periplasm] => cerivastatin-M1-glucuronide [cytosol] + H+ [cytosol]. Glucuronate transport in via proton symport cerivastatin-M1-glucuronide, periplasmatic, no gene assigned.
- cerivastatin-M23-glucuronide [extracellular space] <=> cerivastatin-M23-glucuronide [periplasm]. cerivastatin-M23-glucuronide diffusion extracellular to periplasm, no gene assigned.
- cerivastatin-M23-glucuronide [periplasm] + H+ [periplasm] => cerivastatin-M23-glucuronide [cytosol] + H+ [cytosol]. Glucuronate transport in via proton symport cerivastatin-M23-glucuronide, periplasmatic, no gene assigned.
- Cyanate [extracellular space] <=> Cyanate [periplasm]. Cyanate diffusion extracellular to periplasm, no gene assigned.
- Cyanate [periplasm] + H+ [periplasm] => Cyanate [cytosol] + H+ [cytosol]. Cyanate transport via proton symport, periplasmatic, no gene assigned.
- Cytidine [extracellular space] <=> Cytidine [periplasm]. Cytidine diffusion extracellular to periplasm, no gene assigned.
- Cytidine [periplasm] + H+ [periplasm] => Cytidine [cytosol] + H+ [cytosol]. cytidine transport in via proton symport, periplasmatic, no gene assigned.
- Cytidine [periplasm] + Sodium [periplasm] => Cytidine [cytosol] + Sodium [cytosol]. Cytidine Transport in via Sodium Symport, periplasmatic, no gene assigned.
- Clonazepam [extracellular space] <=> Clonazepam [periplasm]. Clonazepam diffusion extracellular to periplasm, no gene assigned.
- Deaminated Amiodarone Glucuronide (M14) [extracellular space] <=> Deaminated Amiodarone Glucuronide (M14) [periplasm]. Deaminated Amiodarone Glucuronide (M14) diffusion extracellular to periplasm, no gene assigned.
- Deaminated Amiodarone Glucuronide (M14) [periplasm] + H+ [periplasm] => Deaminated Amiodarone Glucuronide (M14) [cytosol] + H+ [cytosol]. Glucuronate transport in via proton symport Deaminated Amiodarone Glucuronide (M14), periplasmatic, no gene assigned.
- Deaminated Amiodarone (M5) [cytosol] => Deaminated Amiodarone (M5) [periplasm]. beta-glucuronidase reaction product export Deaminated Amiodarone (M5), periplasmatic, no gene assigned.
- Deaminated Amiodarone (M5) [extracellular space] <=> Deaminated Amiodarone (M5) [periplasm]. Deaminated Amiodarone (M5) diffusion extracellular to periplasm, no gene assigned.
- 2-deoxyadenosine [extracellular space] <=> 2-deoxyadenosine [periplasm]. 2-deoxyadenosine diffusion extracellular to periplasm, no gene assigned.
- 2-deoxyadenosine [periplasm] + H+ [periplasm] <=> 2-deoxyadenosine [cytosol] + H+ [cytosol]. deoxyadenosine transport in via proton symport reversible, periplasmatic, no gene assigned.
- Diclofenac Acyl Glucuronide [extracellular space] <=> Diclofenac Acyl Glucuronide [periplasm]. Diclofenac Acyl Glucuronide diffusion extracellular to periplasm, no gene assigned.
- Diclofenac Acyl Glucuronide [periplasm] + H+ [periplasm] => Diclofenac Acyl Glucuronide [cytosol] + H+ [cytosol]. Glucuronate transport in via proton symport Diclofenac Acyl Glucuronide, periplasmatic, no gene assigned.
- Diclofenac [cytosol] => Diclofenac [periplasm]. beta-glucuronidase reaction product export Diclofenac, periplasmatic, no gene assigned.
- Diclofenac [extracellular space] <=> Diclofenac [periplasm]. Diclofenac diffusion extracellular to periplasm, no gene assigned.
- deoxycholic acid [extracellular space] <=> deoxycholic acid [periplasm]. deoxycholic acid diffusion extracellular to periplasm, no gene assigned.
- Deoxycytidine [extracellular space] <=> Deoxycytidine [periplasm]. Deoxycytidine diffusion extracellular to periplasm, no gene assigned.
- Deoxycytidine [periplasm] + H+ [periplasm] <=> Deoxycytidine [cytosol] + H+ [cytosol]. deoxycytidine transport in via proton symport reversible, periplasmatic, no gene assigned.
- Di-N-Desethylamiodarone Glucuronide Conjugate (DDEA_Glc) [extracellular space] <=> Di-N-Desethylamiodarone Glucuronide Conjugate (DDEA_Glc) [periplasm]. Di-N-Desethylamiodarone Glucuronide Conjugate (DDEA_Glc)  diffusion extracellular to periplasm, no gene assigned.
- Di-N-Desethylamiodarone Glucuronide Conjugate (DDEA_Glc) [periplasm] + H+ [periplasm] => Di-N-Desethylamiodarone Glucuronide Conjugate (DDEA_Glc) [cytosol] + H+ [cytosol]. Glucuronate transport in via proton symport Di-N-Desethylamiodarone Glucuronide Conjugate (DDEA_Glc), periplasmatic, no gene assigned.
- Di-N-Desethylamiodarone (DDEA) [cytosol] => Di-N-Desethylamiodarone (DDEA) [periplasm]. beta-glucuronidase reaction product export Di-N-Desethylamiodarone (DDEA), periplasmatic, no gene assigned.
- Di-N-Desethylamiodarone (DDEA) [extracellular space] <=> Di-N-Desethylamiodarone (DDEA) [periplasm]. Di-N-Desethylamiodarone (DDEA)  diffusion extracellular to periplasm, no gene assigned.
- Desmethylastemozole Glucuronide [extracellular space] <=> Desmethylastemozole Glucuronide [periplasm]. Desmethylastemozole Glucuronide diffusion extracellular to periplasm, no gene assigned.
- Desmethylastemozole Glucuronide [periplasm] + H+ [periplasm] => Desmethylastemozole Glucuronide [cytosol] + H+ [cytosol]. Glucuronate transport in via proton symport Desmethylastemozole Glucuronide, periplasmatic, no gene assigned.
- Desmethylastemizole [cytosol] => Desmethylastemizole [periplasm]. beta-glucuronidase reaction product export Desmethylastemizole, periplasmatic, no gene assigned.
- Desmethylastemizole [extracellular space] <=> Desmethylastemizole [periplasm]. Desmethylastemizole diffusion extracellular to periplasm, no gene assigned.
- Gemcitabine [extracellular space] <=> Gemcitabine [periplasm]. Gemcitabine diffusion extracellular to periplasm, no gene assigned.
- Gemcitabine + H2O + H+ => 2,2-Difluorodeoxyuridine + Ammonium in the periplasm. Cytidine Deaminase (Gemcitabine), periplasmatic, no gene assigned.
- 2,2-Difluorodeoxyuridine [extracellular space] <=> 2,2-Difluorodeoxyuridine [periplasm]. 2,2-Difluorodeoxyuridine diffusion extracellular to periplasm, no gene assigned.
- glycochenodeoxycholate [extracellular space] <=> glycochenodeoxycholate [periplasm]. glycochenodeoxycholate diffusion extracellular to periplasm, no gene assigned.
- Deoxyguanosine [extracellular space] <=> Deoxyguanosine [periplasm]. Deoxyguanosine diffusion extracellular to periplasm, no gene assigned.
- Deoxyguanosine [periplasm] + H+ [periplasm] => Deoxyguanosine [cytosol] + H+ [cytosol]. deoxyguanosine transport in via proton symport, periplasmatic, no gene assigned.
- 5,6-Dihydro-5-fluorouracil [extracellular space] <=> 5,6-Dihydro-5-fluorouracil [periplasm]. 5,6-Dihydro-5-fluorouracil diffusion extracellular to periplasm, no gene assigned.
- 5,6-Dihydro-5-fluorouracil [periplasm] <=> 5,6-Dihydro-5-fluorouracil [cytosol]. 5,6-Dihydro 5-Fluoro Uracil Transport via Faciliated Diffusion, periplasmatic, no gene assigned.
- 2,3-dihydroxicinnamic acid [extracellular space] <=> 2,3-dihydroxicinnamic acid [periplasm]. 2,3-dihydroxicinnamic acid diffusion extracellular to periplasm, no gene assigned.
- 2,3-dihydroxicinnamic acid [periplasm] + H+ [periplasm] <=> 2,3-dihydroxicinnamic acid [cytosol] + H+ [cytosol]. 2,3-dihydroxicinnamic acid transport in via proton symport reversible, periplasmatic, no gene assigned.
- 3-(2,3-Dihydroxyphenyl)propanoate [extracellular space] <=> 3-(2,3-Dihydroxyphenyl)propanoate [periplasm]. 3-(2,3-Dihydroxyphenyl)propanoate diffusion extracellular to periplasm, no gene assigned.
- 3-(2,3-Dihydroxyphenyl)propanoate [periplasm] + H+ [periplasm] <=> 3-(2,3-Dihydroxyphenyl)propanoate [cytosol] + H+ [cytosol]. 3-(2,3-Dihydroxyphenyl)propanoate transport in via proton symport reversible, periplasmatic, no gene assigned.
- Digoxin 16-Glucuronide [extracellular space] <=> Digoxin 16-Glucuronide [periplasm]. Digoxin 16-Glucuronide diffusion extracellular to periplasm, no gene assigned.
- Digoxin 16-Glucuronide [periplasm] + H+ [periplasm] => Digoxin 16-Glucuronide [cytosol] + H+ [cytosol]. Glucuronate transport in via proton symport Digoxin 16-Glucuronide, periplasmatic, no gene assigned.
- Digoxin [cytosol] => Digoxin [periplasm]. beta-glucuronidase reaction product export Digoxin, periplasmatic, no gene assigned.
- Digoxin [extracellular space] <=> Digoxin [periplasm]. Digoxin diffusion extracellular to periplasm, no gene assigned.
- Deoxyinosine [extracellular space] <=> Deoxyinosine [periplasm]. Deoxyinosine diffusion extracellular to periplasm, no gene assigned.
- Deoxyinosine [periplasm] + H+ [periplasm] => Deoxyinosine [cytosol] + H+ [cytosol]. deoxyinosine transport in via proton symport, periplasmatic, no gene assigned.
- Deleobuvir Glucuronide [extracellular space] <=> Deleobuvir Glucuronide [periplasm]. Deleobuvir Glucuronide diffusion extracellular to periplasm, no gene assigned.
- Deleobuvir Glucuronide [periplasm] + H+ [periplasm] => Deleobuvir Glucuronide [cytosol] + H+ [cytosol]. Glucuronate transport in via proton symport Deleobuvir Glucuronide, periplasmatic, no gene assigned.
- Deleobuvir [cytosol] => Deleobuvir [periplasm]. beta-glucuronidase reaction product export Deleobuvir, periplasmatic, no gene assigned.
- Deleobuvir [extracellular space] <=> Deleobuvir [periplasm]. Deleobuvir diffusion extracellular to periplasm, no gene assigned.
- Dimethylamine [extracellular space] <=> Dimethylamine [periplasm]. Dimethylamine diffusion extracellular to periplasm, no gene assigned.
- Dimethylamine [periplasm] + H+ [periplasm] <=> Dimethylamine [cytosol] + H+ [cytosol]. Dimethylamine transport via proton symport, reversible, periplasmatic, no gene assigned.
- Dimethyl sulfoxide [extracellular space] <=> Dimethyl sulfoxide [periplasm]. Dimethyl sulfoxide diffusion extracellular to periplasm, no gene assigned.
- Dimethyl sulfide [extracellular space] <=> Dimethyl sulfide [periplasm]. Dimethyl sulfide diffusion extracellular to periplasm, no gene assigned.
- 5-O-Desmethyl Donepezil [cytosol] => 5-O-Desmethyl Donepezil [periplasm]. beta-glucuronidase reaction product export 5-O-Desmethyl Donepezil, periplasmatic, no gene assigned.
- 5-O-Desmethyl Donepezil [extracellular space] <=> 5-O-Desmethyl Donepezil [periplasm]. 5-O-Desmethyl Donepezil diffusion extracellular to periplasm, no gene assigned.
- 6-O-Desmethyldonepezil [cytosol] => 6-O-Desmethyldonepezil [periplasm]. beta-glucuronidase reaction product export 6-O-Desmethyldonepezil, periplasmatic, no gene assigned.
- 6-O-Desmethyldonepezil [extracellular space] <=> 6-O-Desmethyldonepezil [periplasm]. 6-O-Desmethyldonepezil diffusion extracellular to periplasm, no gene assigned.
- Donepezil Metabolite M11 [extracellular space] <=> Donepezil Metabolite M11 [periplasm]. Donepezil Metabolite M11 diffusion extracellular to periplasm, no gene assigned.
- Donepezil Metabolite M11 [periplasm] + H+ [periplasm] => Donepezil Metabolite M11 [cytosol] + H+ [cytosol]. Glucuronate transport in via proton symport Donepezil Metabolite M11, periplasmatic, no gene assigned.
- Donepezil Metabolite M12 [extracellular space] <=> Donepezil Metabolite M12 [periplasm]. Donepezil Metabolite M12 diffusion extracellular to periplasm, no gene assigned.
- Donepezil Metabolite M12 [periplasm] + H+ [periplasm] => Donepezil Metabolite M12 [cytosol] + H+ [cytosol]. Glucuronate transport in via proton symport Donepezil Metabolite M12, periplasmatic, no gene assigned.
- Donepezil Metabolite M13 [extracellular space] <=> Donepezil Metabolite M13 [periplasm]. Donepezil Metabolite M13 diffusion extracellular to periplasm, no gene assigned.
- Donepezil Metabolite M13 [periplasm] + H+ [periplasm] => Donepezil Metabolite M13 [cytosol] + H+ [cytosol]. Glucuronate transport in via proton symport Donepezil Metabolite M13, periplasmatic, no gene assigned.
- Donepezil Metabolite M14 [extracellular space] <=> Donepezil Metabolite M14 [periplasm]. Donepezil Metabolite M14 diffusion extracellular to periplasm, no gene assigned.
- Donepezil Metabolite M14 [periplasm] + H+ [periplasm] => Donepezil Metabolite M14 [cytosol] + H+ [cytosol]. Glucuronate transport in via proton symport Donepezil Metabolite M14, periplasmatic, no gene assigned.
- Donepezil Metabolite M9 [cytosol] => Donepezil Metabolite M9 [periplasm]. beta-glucuronidase reaction product export Donepezil Metabolite M9, periplasmatic, no gene assigned.
- Donepezil Metabolite M9 [extracellular space] <=> Donepezil Metabolite M9 [periplasm]. Donepezil Metabolite M9 diffusion extracellular to periplasm, no gene assigned.
- Etravarine Dihydroxylated Glucuronide [extracellular space] <=> Etravarine Dihydroxylated Glucuronide [periplasm]. Etravarine Dihydroxylated Glucuronide diffusion extracellular to periplasm, no gene assigned.
- Etravarine Dihydroxylated Glucuronide [periplasm] + H+ [periplasm] => Etravarine Dihydroxylated Glucuronide [cytosol] + H+ [cytosol]. Glucuronate transport in via proton symport Etravarine Dihydroxylated Glucuronide, periplasmatic, no gene assigned.
- Etravarine Dihydroxylated (M4, M5, M6) [cytosol] => Etravarine Dihydroxylated (M4, M5, M6) [periplasm]. beta-glucuronidase reaction product export Etravarine Dihydroxylated (M4  M5  M6), periplasmatic, no gene assigned.
- Etravarine Dihydroxylated (M4, M5, M6) [extracellular space] <=> Etravarine Dihydroxylated (M4, M5, M6) [periplasm]. Etravarine Dihydroxylated (M4, M5, M6) diffusion extracellular to periplasm, no gene assigned.
- Dihydroxyvoriconazole Glucuronide [extracellular space] <=> Dihydroxyvoriconazole Glucuronide [periplasm]. Dihydroxyvoriconazole Glucuronide diffusion extracellular to periplasm, no gene assigned.
- Dihydroxyvoriconazole Glucuronide [periplasm] + H+ [periplasm] => Dihydroxyvoriconazole Glucuronide [cytosol] + H+ [cytosol]. Glucuronate transport in via proton symport Dihydroxyvoriconazole Glucuronide, periplasmatic, no gene assigned.
- Dihydroxyvoriconazole [cytosol] => Dihydroxyvoriconazole [periplasm]. beta-glucuronidase reaction product export Dihydroxyvoriconazole, periplasmatic, no gene assigned.
- Dihydroxyvoriconazole [extracellular space] <=> Dihydroxyvoriconazole [periplasm]. Dihydroxyvoriconazole diffusion extracellular to periplasm, no gene assigned.
- 2-deoxy-D-ribose [extracellular space] <=> 2-deoxy-D-ribose [periplasm]. 2-deoxy-D-ribose diffusion extracellular to periplasm, no gene assigned.
- ATP [cytosol] + 2-deoxy-D-ribose [periplasm] + H2O [cytosol] => ADP [cytosol] + 2-deoxy-D-ribose [cytosol] + H+ [cytosol] + phosphate [cytosol]. Deoxyribose transport via ABC system, periplasmatic, no gene assigned.
- Deoxyuridine [extracellular space] <=> Deoxyuridine [periplasm]. Deoxyuridine diffusion extracellular to periplasm, no gene assigned.
- Deoxyuridine [periplasm] + H+ [periplasm] => Deoxyuridine [cytosol] + H+ [cytosol]. deoxyuridine transport in via proton symport, periplasmatic, no gene assigned.
- Dextrorphan O-Glucuronide [extracellular space] <=> Dextrorphan O-Glucuronide [periplasm]. Dextrorphan O-Glucuronide diffusion extracellular to periplasm, no gene assigned.
- Dextrorphan O-Glucuronide [periplasm] + H+ [periplasm] => Dextrorphan O-Glucuronide [cytosol] + H+ [cytosol]. Glucuronate transport in via proton symport Dextrorphan O-Glucuronide, periplasmatic, no gene assigned.
- Dextrorphan [cytosol] => Dextrorphan [periplasm]. beta-glucuronidase reaction product export Dextrorphan, periplasmatic, no gene assigned.
- Dextrorphan [extracellular space] <=> Dextrorphan [periplasm]. Dextrorphan diffusion extracellular to periplasm, no gene assigned.
- Efavirenz Glucuronide [extracellular space] <=> Efavirenz Glucuronide [periplasm]. Efavirenz Glucuronide diffusion extracellular to periplasm, no gene assigned.
- Efavirenz Glucuronide [periplasm] + H+ [periplasm] => Efavirenz Glucuronide [cytosol] + H+ [cytosol]. Glucuronate transport in via proton symport Efavirenz Glucuronide, periplasmatic, no gene assigned.
- Efavirenz [cytosol] => Efavirenz [periplasm]. beta-glucuronidase reaction product export Efavirenz, periplasmatic, no gene assigned.
- Efavirenz [extracellular space] <=> Efavirenz [periplasm]. Efavirenz diffusion extracellular to periplasm, no gene assigned.
- Eltrombopag Glucuronide (M2) [extracellular space] <=> Eltrombopag Glucuronide (M2) [periplasm]. Eltrombopag Glucuronide (M2) diffusion extracellular to periplasm, no gene assigned.
- Eltrombopag Glucuronide (M2) [periplasm] + H+ [periplasm] => Eltrombopag Glucuronide (M2) [cytosol] + H+ [cytosol]. Glucuronate transport in via proton symport Eltrombopag Glucuronide (M2), periplasmatic, no gene assigned.
- Eltrombopag M3 (Glucuronide Conjugate) [extracellular space] <=> Eltrombopag M3 (Glucuronide Conjugate) [periplasm]. Eltrombopag M3 (Glucuronide Conjugate) diffusion extracellular to periplasm, no gene assigned.
- Eltrombopag M3 (Glucuronide Conjugate) [periplasm] + H+ [periplasm] => Eltrombopag M3 (Glucuronide Conjugate) [cytosol] + H+ [cytosol]. Glucuronate transport in via proton symport Eltrombopag M3 (Glucuronide Conjugate), periplasmatic, no gene assigned.
- Eltrombopag M4 (Glucuronide Conjugate) [extracellular space] <=> Eltrombopag M4 (Glucuronide Conjugate) [periplasm]. Eltrombopag M4 (Glucuronide Conjugate) diffusion extracellular to periplasm, no gene assigned.
- Eltrombopag M4 (Glucuronide Conjugate) [periplasm] + H+ [periplasm] => Eltrombopag M4 (Glucuronide Conjugate) [cytosol] + H+ [cytosol]. Glucuronate transport in via proton symport Eltrombopag M4 (Glucuronide Conjugate), periplasmatic, no gene assigned.
- Eltrombopag [cytosol] => Eltrombopag [periplasm]. beta-glucuronidase reaction product export Eltrombopag, periplasmatic, no gene assigned.
- Eltrombopag [extracellular space] <=> Eltrombopag [periplasm]. Eltrombopag diffusion extracellular to periplasm, no gene assigned.
- 17beta-estradiol 3-glucosiduronic acid [extracellular space] <=> 17beta-estradiol 3-glucosiduronic acid [periplasm]. 17beta-estradiol 3-glucosiduronic acid diffusion extracellular to periplasm, no gene assigned.
- 17beta-estradiol 3-glucosiduronic acid [periplasm] + H+ [periplasm] => 17beta-estradiol 3-glucosiduronic acid [cytosol] + H+ [cytosol]. Glucuronate transport in via proton symport estradiol-17-glucuronide, periplasmatic, no gene assigned.
- Estradiol c [cytosol] => Estradiol c [periplasm]. beta-glucuronidase reaction product export estradiol, periplasmatic, no gene assigned.
- Estradiol c [extracellular space] <=> Estradiol c [periplasm]. estradiol diffusion extracellular to periplasm, no gene assigned.
- 16-Glucuronide-estriol [extracellular space] <=> 16-Glucuronide-estriol [periplasm]. 16-Glucuronide-estriol diffusion extracellular to periplasm, no gene assigned.
- 16-Glucuronide-estriol [periplasm] + H+ [periplasm] => 16-Glucuronide-estriol [cytosol] + H+ [cytosol]. Glucuronate transport in via proton symport estriol-16-glucuronide, periplasmatic, no gene assigned.
- Estriol c [cytosol] => Estriol c [periplasm]. beta-glucuronidase reaction product export estriol, periplasmatic, no gene assigned.
- Estriol c [extracellular space] <=> Estriol c [periplasm]. estriol diffusion extracellular to periplasm, no gene assigned.
- estrone 3-glucosiduronic acid [extracellular space] <=> estrone 3-glucosiduronic acid [periplasm]. estrone 3-glucosiduronic acid diffusion extracellular to periplasm, no gene assigned.
- estrone 3-glucosiduronic acid [periplasm] + H+ [periplasm] => estrone 3-glucosiduronic acid [cytosol] + H+ [cytosol]. Glucuronate transport in via proton symport Estrone-3-glucuronide, periplasmatic, no gene assigned.
- Estrone cytosol [extracellular space] <=> Estrone cytosol [periplasm]. estrone diffusion extracellular to periplasm, no gene assigned.
- Estrone cytosol [cytosol] => Estrone cytosol [periplasm]. beta-glucuronidase reaction product export estrone, periplasmatic, no gene assigned.
- Ethanolamine [extracellular space] <=> Ethanolamine [periplasm]. etha[c] diffusion extracellular to periplasm, no gene assigned.
- Ethanolamine [periplasm] + H+ [periplasm] => Ethanolamine [cytosol] + H+ [cytosol]. Ethanolamine transport in via proton symport, periplasmatic, no gene assigned.
- ethanesulfonate [extracellular space] <=> ethanesulfonate [periplasm]. ethanesulfonate diffusion extracellular to periplasm, no gene assigned.
- ATP [cytosol] + ethanesulfonate [periplasm] + H2O [cytosol] => ADP [cytosol] + ethanesulfonate [cytosol] + H+ [cytosol] + phosphate [cytosol]. ethanesulfonate transport via ABC system, periplasmatic, no gene assigned.
- Ethanol [extracellular space] <=> Ethanol [periplasm]. ethanol diffusion extracellular to periplasm, no gene assigned.
- Ethanol [periplasm] + H+ [periplasm] <=> Ethanol [cytosol] + H+ [cytosol]. ethanol reversible transport via proton symport, periplasmatic, no gene assigned.
- Ezetimibe Glucuronide [extracellular space] <=> Ezetimibe Glucuronide [periplasm]. Ezetimibe Glucuronide diffusion extracellular to periplasm, no gene assigned.
- Ezetimibe Glucuronide [periplasm] + H+ [periplasm] => Ezetimibe Glucuronide [cytosol] + H+ [cytosol]. Glucuronate transport in via proton symport Ezetimibe Glucuronide, periplasmatic, no gene assigned.
- Ezetimibe [cytosol] => Ezetimibe [periplasm]. beta-glucuronidase reaction product export Ezetimibe, periplasmatic, no gene assigned.
- Ezetimibe [extracellular space] <=> Ezetimibe [periplasm]. Ezetimibe diffusion extracellular to periplasm, no gene assigned.
- formaldehyde [extracellular space] <=> formaldehyde [periplasm]. formaldehyde diffusion extracellular to periplasm, no gene assigned.
- formaldehyde [periplasm] <=> formaldehyde [cytosol]. Free Diffusion, periplasmatic, no gene assigned.
- 5-Fluorocytosine [extracellular space] <=> 5-Fluorocytosine [periplasm]. 5-Fluorocytosine diffusion extracellular to periplasm, no gene assigned.
- 5-Fluorocytosine [periplasm] <=> 5-Fluorocytosine [cytosol]. 5-fluorocytosine transport via Faciliated Diffusion, periplasmatic, no gene assigned.
- Fe2+ [extracellular space] <=> Fe2+ [periplasm]. Fe2+ diffusion extracellular to periplasm, no gene assigned.
- ATP [cytosol] + Fe2+ [periplasm] + H2O [cytosol] => ADP [cytosol] + Fe2+ [cytosol] + H+ [cytosol] + phosphate [cytosol]. iron (II) transport via ABC system, periplasmatic, no gene assigned.
- Fe3+ [extracellular space] <=> Fe3+ [periplasm]. Fe3+ diffusion extracellular to periplasm, no gene assigned.
- ATP [cytosol] + Fe3+ [periplasm] + H2O [cytosol] => ADP [cytosol] + Fe3+ [cytosol] + H+ [cytosol] + phosphate [cytosol]. iron (III) transport via ABC system, periplasmatic (EC 3.6.3.30), no gene assigned.
- Fe3+ [periplasm] => Fe3+ [cytosol]. iron III transport, periplasmatic, no gene assigned.
- Ferrichrome [extracellular space] <=> Ferrichrome [periplasm]. Ferrichrome diffusion extracellular to periplasm, no gene assigned.
- ATP [cytosol] + Ferrichrome [periplasm] + H2O [cytosol] => ADP [cytosol] + Ferrichrome [cytosol] + H+ [cytosol] + phosphate [cytosol]. Ferrichrome transport via ABC module, periplasmatic (EC 3.6.3.34), no gene assigned.
- Folate [cytosol] => Folate [periplasm]. Folate secretion, periplasmatic, no gene assigned.
- Folate [extracellular space] <=> Folate [periplasm]. Folate diffusion extracellular to periplasm, no gene assigned.
- Formate [extracellular space] <=> Formate [periplasm]. Formate diffusion extracellular to periplasm, no gene assigned.
- Formate [periplasm] + H+ [periplasm] <=> Formate [cytosol] + H+ [cytosol]. formate transport in via proton symport, periplasmatic, no gene assigned.
- D-Fructuronate [extracellular space] <=> D-Fructuronate [periplasm]. D-Fructuronate diffusion extracellular to periplasm, no gene assigned.
- D-Fructuronate [periplasm] + H+ [periplasm] <=> D-Fructuronate [cytosol] + H+ [cytosol]. D-fructuronate transport via proton symport, reversible, periplasmatic, no gene assigned.
- D-Fructose [extracellular space] <=> D-Fructose [periplasm]. D-Fructose diffusion extracellular to periplasm, no gene assigned.
- D-Fructose [periplasm] + Phosphoenolpyruvate [cytosol] => D-Fructose 1-phosphate [cytosol] + Pyruvate [cytosol]. D-fructose transport via PEP:Pyr PTS, periplasmatic, no gene assigned.
- L-Fucose 1-phosphate [extracellular space] <=> L-Fucose 1-phosphate [periplasm]. L-Fucose 1-phosphate diffusion extracellular to periplasm, no gene assigned.
- L-Fucose 1-phosphate [periplasm] + 2 phosphate [cytosol] <=> L-Fucose 1-phosphate [cytosol] + 2 phosphate [periplasm]. Fucose 1-phosphate transport via phosphate antiport, periplasmatic, no gene assigned.
- Fumarate [extracellular space] <=> Fumarate [periplasm]. Fumarate diffusion extracellular to periplasm, no gene assigned.
- Fumarate [periplasm] + 2 H+ [periplasm] => Fumarate [cytosol] + 2 H+ [cytosol]. Fumarate transport via proton symport (2 H), periplasmatic, no gene assigned.
- Fumarate [cytosol] <=> Fumarate [periplasm]. Fumarate transport via diffusion, periplasmatic, no gene assigned.
- Fumarate [periplasm] + H+ [periplasm] => Fumarate [cytosol] + H+ [cytosol]. fumarate irreversible transport via symport, periplasmatic, no gene assigned.
- fluvstatin-glucuronide [extracellular space] <=> fluvstatin-glucuronide [periplasm]. fluvstatin-glucuronide diffusion extracellular to periplasm, no gene assigned.
- fluvstatin-glucuronide [periplasm] + H+ [periplasm] => fluvstatin-glucuronide [cytosol] + H+ [cytosol]. Glucuronate transport in via proton symport fluvstatin-glucuronide, periplasmatic, no gene assigned.
- des-isopropyl-dihydro-fluvastatin-tetranor-glucuronide [extracellular space] <=> des-isopropyl-dihydro-fluvastatin-tetranor-glucuronide [periplasm]. des-isopropyl-dihydro-fluvastatin-tetranor-glucuronide diffusion extracellular to periplasm, no gene assigned.
- des-isopropyl-dihydro-fluvastatin-tetranor-glucuronide [periplasm] + H+ [periplasm] => des-isopropyl-dihydro-fluvastatin-tetranor-glucuronide [cytosol] + H+ [cytosol]. Glucuronate transport in via proton symport des-isopropyl-dihydro-fluvastatin-tetranor-glucuronide, periplasmatic, no gene assigned.
- des-isopropyl-dihydro-fluvastatin-tetranor [cytosol] => des-isopropyl-dihydro-fluvastatin-tetranor [periplasm]. beta-glucuronidase reaction product export des-isopropyl-dihydro-fluvastatin-tetranor, periplasmatic, no gene assigned.
- des-isopropyl-dihydro-fluvastatin-tetranor [extracellular space] <=> des-isopropyl-dihydro-fluvastatin-tetranor [periplasm]. des-isopropyl-dihydro-fluvastatin-tetranor diffusion extracellular to periplasm, no gene assigned.
- fluvastatin [cytosol] => fluvastatin [periplasm]. beta-glucuronidase reaction product export fluvastatin, periplasmatic, no gene assigned.
- fluvastatin [extracellular space] <=> fluvastatin [periplasm]. fluvastatin diffusion extracellular to periplasm, no gene assigned.
- D-Glucose 6-phosphate [extracellular space] <=> D-Glucose 6-phosphate [periplasm]. D-Glucose 6-phosphate diffusion extracellular to periplasm, no gene assigned.
- D-Glucose 6-phosphate [periplasm] + 2 phosphate [cytosol] => D-Glucose 6-phosphate [cytosol] + 2 phosphate [periplasm]. Glucose-6-phosphate transport via phosphate antiport, periplasmatic, no gene assigned.
- D-Galactonate [extracellular space] <=> D-Galactonate [periplasm]. D-Galactonate diffusion extracellular to periplasm, no gene assigned.
- D-Galactonate [periplasm] + H+ [periplasm] <=> D-Galactonate [cytosol] + H+ [cytosol]. D-galactonate transport via proton symport, reversible, periplasmatic, no gene assigned.
- D-Galactarate [extracellular space] <=> D-Galactarate [periplasm]. D-Galactarate diffusion extracellular to periplasm, no gene assigned.
- D-Galactarate [periplasm] + H+ [periplasm] <=> D-Galactarate [cytosol] + H+ [cytosol]. galactarate transport in via proton symport, periplasmatic, no gene assigned.
- galactitol [extracellular space] <=> galactitol [periplasm]. galactitol diffusion extracellular to periplasm, no gene assigned.
- galactitol [periplasm] + Phosphoenolpyruvate [cytosol] => Galactitol 1-phosphate [cytosol] + Pyruvate [cytosol]. Galactitol transport via PEP:Pyr PTS, periplasmatic, no gene assigned.
- D-Galacturonate [cytosol] + H+ [cytosol] <=> D-Galacturonate [periplasm] + H+ [periplasm]. galacturonate transport in via proton symport, periplasmatic, no gene assigned.
- D-Galacturonate [extracellular space] <=> D-Galacturonate [periplasm]. D-Galacturonate diffusion extracellular to periplasm, no gene assigned.
- D-Galactose [extracellular space] <=> D-Galactose [periplasm]. D-Galactose diffusion extracellular to periplasm, no gene assigned.
- ATP [cytosol] + D-Galactose [periplasm] + H2O [cytosol] => ADP [cytosol] + D-Galactose [cytosol] + H+ [cytosol] + phosphate [cytosol]. D-galactose transport via ABC system, periplasmatic (EC 3.6.3.17), no gene assigned.
- D-Galactose [periplasm] <=> D-Galactose [cytosol]. Galactose Transport (Uniport), periplasmatic, no gene assigned.
- D-Galactose [periplasm] + 2 H+ [periplasm] => D-Galactose [cytosol] + 2 H+ [cytosol]. D-Galactose Transport via Proton Symport, periplasmatic, no gene assigned.
- D-Glucosamine [extracellular space] <=> D-Glucosamine [periplasm]. D-Glucosamine diffusion extracellular to periplasm, no gene assigned.
- D-Glucosamine [periplasm] + Phosphoenolpyruvate [cytosol] => D-Glucosamine 6-phosphate [cytosol] + Pyruvate [cytosol]. D-glucosamine transport via PEP:Pyr PTS, periplasmatic, no gene assigned.
- gamma-butyrobetaine [cytosol] => gamma-butyrobetaine [periplasm]. gamma-butyrobetaine transport, periplasmatic, no gene assigned.
- glycocholate [extracellular space] <=> glycocholate [periplasm]. Glycocholate diffusion extracellular to periplasm, no gene assigned.
- glucuronide-conjugate of 3-methoxy-acetaminophen [extracellular space] <=> glucuronide-conjugate of 3-methoxy-acetaminophen [periplasm]. glucuronide-conjugate of 3-methoxy-acetaminophen diffusion extracellular to periplasm, no gene assigned.
- glucuronide-conjugate of 3-methoxy-acetaminophen [periplasm] + H+ [periplasm] => glucuronide-conjugate of 3-methoxy-acetaminophen [cytosol] + H+ [cytosol]. Glucuronate transport in via proton symport glucuronide-conjugate of 3-methoxy-acetaminophen, periplasmatic, no gene assigned.
- D-gluconate [extracellular space] <=> D-gluconate [periplasm]. D-gluconate diffusion extracellular to periplasm, no gene assigned.
- D-gluconate [periplasm] + H+ [periplasm] <=> D-gluconate [cytosol] + H+ [cytosol]. D-gluconate transport via proton symport, reversible, periplasmatic, no gene assigned.
- D-glucarate(2-) [extracellular space] <=> D-glucarate(2-) [periplasm]. D-glucarate(2-) diffusion extracellular to periplasm, no gene assigned.
- D-glucarate(2-) [periplasm] + H+ [periplasm] <=> D-glucarate(2-) [cytosol] + H+ [cytosol]. glucarate transport in via proton symport, periplasmatic, no gene assigned.
- D-glucuronate [extracellular space] <=> D-glucuronate [periplasm]. D-glucuronate diffusion extracellular to periplasm, no gene assigned.
- D-glucuronate [periplasm] + H+ [periplasm] <=> D-glucuronate [cytosol] + H+ [cytosol]. glucuronate transport in via proton symport, periplasmatic, no gene assigned.
- D-glucose [extracellular space] <=> D-glucose [periplasm]. D-glucose diffusion extracellular to periplasm, no gene assigned.
- ATP [cytosol] + D-glucose [periplasm] + H2O [cytosol] => ADP [cytosol] + D-glucose [cytosol] + H+ [cytosol] + phosphate [cytosol]. D-glucose transport via ABC system, periplasmatic (EC 3.6.3.17), no gene assigned.
- D-glucose [periplasm] + Phosphoenolpyruvate [cytosol] => D-Glucose 6-phosphate [cytosol] + Pyruvate [cytosol]. D-glucose transport via PEP:Pyr PTS, periplasmatic, no gene assigned.
- L-glutamine [extracellular space] <=> L-glutamine [periplasm]. L-glutamine diffusion extracellular to periplasm, no gene assigned.
- ATP [cytosol] + L-glutamine [periplasm] + H2O [cytosol] => ADP [cytosol] + L-glutamine [cytosol] + H+ [cytosol] + phosphate [cytosol]. L-glutamine transport via ABC system, periplasmatic (EC 3.6.3.21), no gene assigned.
- L-glutamine [periplasm] + H+ [periplasm] <=> L-glutamine [cytosol] + H+ [cytosol]. L-glutamine reversible transport via proton symport, periplasmatic, no gene assigned.
- Galantamine Glucuronide [extracellular space] <=> Galantamine Glucuronide [periplasm]. Galantamine Glucuronide diffusion extracellular to periplasm, no gene assigned.
- Galantamine Glucuronide [periplasm] + H+ [periplasm] => Galantamine Glucuronide [cytosol] + H+ [cytosol]. Glucuronate transport in via proton symport Galantamine Glucuronide, periplasmatic, no gene assigned.
- Galantamine [cytosol] => Galantamine [periplasm]. beta-glucuronidase reaction product export Galantamine, periplasmatic, no gene assigned.
- Galantamine [extracellular space] <=> Galantamine [periplasm]. Galantamine diffusion extracellular to periplasm, no gene assigned.
- L-glutamate [extracellular space] <=> L-glutamate [periplasm]. L-glutamate diffusion extracellular to periplasm, no gene assigned.
- ATP [cytosol] + L-glutamate [periplasm] + H2O [cytosol] => ADP [cytosol] + L-glutamate [cytosol] + H+ [cytosol] + phosphate [cytosol]. L-glutamate transport via ABC system, periplasmatic (EC 3.6.3.21), no gene assigned.
- L-glutamate [periplasm] + H+ [periplasm] => L-glutamate [cytosol] + H+ [cytosol]. L-glutamate transport in via proton symport, periplasmatic, no gene assigned.
- L-glutamate [periplasm] + Sodium [periplasm] => L-glutamate [cytosol] + Sodium [cytosol]. Major Facilitator (Mfs) Tcdb:2.A.18.6.3, periplasmatic, no gene assigned.
- Glycyl-L-asparagine [extracellular space] <=> Glycyl-L-asparagine [periplasm]. Glycyl-L-asparagine diffusion extracellular to periplasm, no gene assigned.